SRR9205544.asm1 (Gibbons-Lab/2021_microbiome_course_data): Exchange and demand reactions
Organism: an organism or community that the file does not name
229 reactions.

Boundary reactions, cytosol, leaves the system: P-Cresol; S-Adenosyl-4-methylthio-2-oxobutanoate; Lipoate (protein bound); Siroheme.

Boundary reactions, extracellular space, both ways: 1,4-alpha-D-glucan; 2',3'-Cyclic AMP; 2',3'-Cyclic CMP; 2',3'-Cyclic GMP; 2',3'-Cyclic UMP; 2,5-diketo-D-gluconate; 2-Aminoethylphosphonate; N 2 methyl 3 5 dinitrophenyl 4 methyl 3 5 dinitroaniline; 2 methylpropanoic acid; N N bis 3 5 dinitrotolyl amine; 3 AMP; 3 CMP; Guanosine 3 phosphate; 3 Hydroxy 4 acetylthiobutanoic acid; 3 methylbutanoic acid; 3 UMP; 4-Aminobutanoate; 4-Amino-5-hydroxymethyl-2-methylpyrimidine; 4-Hydroxy-benzyl alcohol; Trans 4 Hydroxy L proline; 5'-deoxyribose; 5-Methylthio-D-ribose; L-alanine-L-glutamate; 3 Hydroxy 4 acetylthiobutanoic acid; 3 Hydroxy 6acetylthiohexanoic acid; 3 Hydroxydodecanoic 5 en acid; 3 Hydroxydodecanoic 6 en acid; 3 Hydroxydodecanoic acid; 3 Hydroxyhexadecanoic acid; 3 hydroxyheptanoic acid; 3 hydroxynonanoic acid; 3 hydroxyoctanoic acid; 3 Hydroxyphenylbutanoic acid; 3 Hydroxy 8 phenyloctanoic acid; 3 Hydroxypentanoic acid; 3 hydroxy 5Z 8Z tetradecedienic acid; 4-aminobenzoate-glutamate; L Arabinitol; L Arabinitol; Acetaldehyde; N-Acetyl-D-glucosamine; N-Acetyl-L-glutamate; R Acetoin; Adenine; D-Alanine; L-Alanine; Alginate 5 units of D mannuronate completelly acetylated; D Arabinose; L-Arabinose; Alpha-L-Arabinan (3 subunits); L-Arginine; L-Asparagine; L-Aspartate; R R 2 3 Butanediol; Biotin; Benzoate; Calcium; L-Carnosine; Cellobiose; Choline; Choline sulfate; Citrate; Chloride; Carboxymycobactin T (R=8 carbon, final carbon is carboxyl group); CO2; Carbon monoxide; Co2+; 4-Cresol; Copper; L-Cysteine; DAMP; Decanoate (n-C10:0); DCMP; DGMP; DIMP C10H12N4O7P; Deoxyribose; DTMP; DUMP; 1-deoxy-D-xylulose; Enterochelin; Formaldehyde; Fe2+; Iron (Fe3+); Fe(III)dicitrate; Ferrypyoverdine P putida KT2440 specific; Fe-enterobactin; Folate; D-Fructose; L-Fucose; Fumarate; Sn-Glycero-3-phosphocholine; Glycerophosphoglycerol; Glycerophosphoserine; Beta D-Galactose; D-Galactose; Galactomannan(n=4 repeat units mannose, alpha-1,4 man); Galactomannan(n=6 repeat units mannose, alpha-1,4 man); D-Galacturonate; Glycolaldehyde; D-Glucose; Glucomannan (n=4 repeat units, glc beta-1,4 man); Glucomannan (n=6 repeat units, glc beta-1,4 man); D-Glucuronate; L-Glutamine; L-Glutamate; Beta-1,3/1,4-glucan (Barley, n=4, Glc beta1->3,4 Glc); Beta-1,3/1,4-glucan (Barley, n=6, Glc beta1->3,4 Glc); Glycine; Glycine betaine; Glycerol 3-phosphate; Glycerol; Glycolate; Oxidized glutathione; Reduced glutathione; Guanine; Hydrogen; Hydrogen peroxide; H2O; Hydrogen sulfide; H+; Hydroxylamine; Bicarbonate; L-Histidine; Hexanoate (n-C6:0); Isobutanol; L-Isoleucine; IMP; Indole; Myo-Inositol; Iron bound extracellular staphyloferrin A; Iron bound extracellular staphyloferrin B; Potassium; D-Lactate; L-Lactate; Lactose; L-Leucine; Lipoate; Laminaribiose; L-Lysine; M-Xylene; D-Malate; L-Malate; D-Mannose; 2(alpha-D-Mannosyl)-D-glycerate; Mannotetraose; Melibiose; Methanol; D-Methionine; L-Methionine; 1-O-methyl-Beta-D-glucuronate.

Boundary reactions, extracellular space, both ways: L methionine R oxide; L Methionine S oxide; Magnesium; Manganese; Molybdate; Methanesulfonate; Nitrogen; Ammonium; Nitrite; Nitrate; Nitric oxide; O2; Octanoate (n-C8:0); Ornithine; Oxalate; P-methyltoluene; Phenylacetaldehyde; Phenylethyl alcohol; Phenethylamine; L-Phenylalanine; Protoheme; Phosphate; Pimelate; Propanoyl phosphate; Diphosphate; L-Proline; L-Prolinylglycine; Pentanoate; Putrescine; Pyoverdine P putida specific; Quinate; Raffinose; D-Ribose; Riboflavin C17H20N4O6; L-Rhamnose; Sulfur; Salicylate; Salmochelin-S4; Salmochelin-S4-Fe-III; D-Sorbitol; Selenate; D-Serine; L-Serine; Siroheme; Selenite; Sulfite; Sulfate; Spermidine; Staphyloferrin A; Staphyloferrin B; Succinate; D-tartrate; Tetrathionate; Thiamin; L-Threonine; Thymine; 2 4 6 Trinitrotoluene; Toluene; Trehalose; L-Tryptophan; L-Tyrosine; Undecaprenyl diphosphate; Undecaprenyl phosphate; UDP-D-glucuronate; Uracil; Urate; Urea; L-Valine; Xanthine; Xanthosine 5'-phosphate; Xylotriose; D-Xylose; Xylan (4 backbone units, 1 glcur side chain); Xylobiose; Zinc.